One subsystem of BPE_RA5 (Devlin-Moyer/macaw), a genome-scale metabolic model of an organism or community that the file does not name: 6 reactions and 5 genes.

1. Taurocholate amidohydrolase, EC 3.5.1.24
   H2O + Taurocholate ⇌ Taurine + Cholic acid  (system)
   Genes: BP0474

2. Glycocholate amidohydrolase, EC 3.5.1.24
   H2O + Glycocholate ⇌ Glycine + Cholic acid  (system)
   Genes: BP0474

3. Glycochenodeoxycholate amidohydrolase, EC 3.5.1.24
   H2O + Glycochenodeoxycholate → Glycine + Chenodeoxycholate  (system)
   Genes: BP0474

4. chenodeoxycholoyltaurine amidohydrolase, EC 3.5.1.24, 3.5.1.74
   H2O + Taurochenodeoxycholate → Taurine + Chenodeoxycholate  (system)
   Genes: BP0474

5. 3alpha,7alpha,12alpha-trihydroxy-5beta-cholestan-26-oyl-CoA 25-epimerase, EC 5.1.99.4
   (25R)-3alpha,7alpha,12alpha-Trihydroxy-5beta-cholestan-26-oyl-CoA ⇌ (25S)-3alpha,7alpha,12alpha-Trihydroxy-5beta-cholestan-26-oyl-CoA  (system)
   Genes: BP2941 or BP2096 or BP1353 or BP0642

6. 3alpha,7alpha-dihydroxy-5beta-cholestanoyl-CoA 25-epimerase, EC 5.1.99.4
   (25R)-3alpha,7alpha-Dihydroxy-5beta-cholestanoyl-CoA ⇌ (25S)-3alpha,7alpha-Dihydroxy-5beta-cholestanoyl-CoA  (system)
   Genes: BP2941 or BP2096 or BP1353 or BP0642

Subsystem: Primary bile acid biosynthesis